AGORA2 Salmonella enterica subsp enterica serovar Agona str 20 H 06: Pentose phosphate pathway
Organism: Salmonella enterica subsp enterica serovar Agona str 20 H 06
30 reactions and 54 genes.

1. 5-dehydro-D-gluconate reductase, EC 1.1.1.69
   5-Dehydro-D-gluconate + H+ + NADPH <=> D-gluconate + NADP+  (cytosol)
   Genes: (SA20_RS16690 or SA20_RS13310) or (WP_000125688.1 or WP_000998688.1)

2. D-Glucono-1,5-lactone lactonohydrolase, EC 3.1.1.17
   Gluconolactone + H2O <=> D-gluconate + H+  (cytosol)
   Genes: WP_000210991.1

3. Gluconate dehydratase, EC 4.2.1.39
   D-gluconate => 2-Dehydro-3-deoxy-D-gluconate + H2O  (cytosol)
   Genes: SA20_RS24045 or WP_001273722.1

4. gluconokinase, EC 2.7.1.12
   ATP + D-gluconate => 6-Phospho-D-gluconate + ADP + H+  (cytosol)
   Genes: (WP_000108340.1 or SA20_RS13300 or SA20_RS14875) or (WP_000108340.1 or SA20_RS13300 or SA20_RS14875)

5. 6-phosphogluconate dehydratase, EC 4.2.1.12
   6-Phospho-D-gluconate => 2-Dehydro-3-deoxy-D-gluconate 6-phosphate + H2O  (cytosol)
   Genes: 1265614.3.2353_2.peg

6. 2-dehydro-3-deoxy-phosphogluconate aldolase, EC 4.1.2.14
   2-Dehydro-3-deoxy-D-gluconate 6-phosphate => Glyceraldehyde 3-phosphate + Pyruvate  (cytosol)

7. Transaldolase, EC 2.2.1.2
   Glyceraldehyde 3-phosphate + Sedoheptulose 7-phosphate <=> D-Erythrose 4-phosphate + D-Fructose 6-phosphate  (cytosol)
   Genes: 1265614.3.2724_41.peg or 1265614.3.4552_41.peg

8. Sedoheptulose 1,7-bisphosphate D-glyceraldehyde-3-phosphate-lyase, EC 4.1.2.13
   Sedoheptulose 1,7-bisphosphate <=> Dihydroxyacetone phosphate + D-Erythrose 4-phosphate  (cytosol)
   Genes: SA20_RS10320 or SA20_RS26695

9. Transketolase, EC 2.2.1.1
   D-Erythrose 4-phosphate + D-xylulose 5-phosphate(2-) <=> D-Fructose 6-phosphate + Glyceraldehyde 3-phosphate  (cytosol)
   Genes: 1265614.3.2723_42.peg or 1265614.3.335_44.peg or 1265614.3.336_43.peg or 1265614.3.650_42.peg

10. D-xylulose-5-phosphate:thiamin diphosphate glycolaldehydetransferase
   H+ + Thiamine diphosphate + D-xylulose 5-phosphate(2-) <=> alpha,beta-Dihydroxyethyl-ThDP + Glyceraldehyde 3-phosphate  (cytosol)
   Genes: WP_000006778.1

11. Transketolase, EC 2.2.1.1
   alpha-D-Ribose 5-phosphate + D-xylulose 5-phosphate(2-) <=> Glyceraldehyde 3-phosphate + Sedoheptulose 7-phosphate  (cytosol)
   Genes: 1265614.3.2723_42.peg or 1265614.3.335_44.peg or 1265614.3.336_43.peg or 1265614.3.650_42.peg

12. ATPSedoheptulose 7-phosphate 1-phosphotransferase, EC 2.7.1.11
   ATP + Sedoheptulose 7-phosphate => ADP + H+ + Sedoheptulose 1,7-bisphosphate  (cytosol)
   Genes: SA20_RS22885

13. Phosphogluconate Dehydrogenase, EC 1.1.1.351, 1.1.1.44
   6-Phospho-D-gluconate + NADP+ => CO2 + NADPH + D-ribulose 5-phosphate(2-)  (cytosol)
   Genes: 1265614.3.3291_18.peg

14. Ribulose 5-Phosphate 3-Epimerase, EC 5.1.3.1
   D-ribulose 5-phosphate(2-) <=> D-xylulose 5-phosphate(2-)  (cytosol)
   Genes: (SA20_RS22970 or SA20_RS28905 or WP_000816286.1) or (SA20_RS22210 or WP_001747576.1)

15. Ribose-5-Phosphate Isomerase, EC 5.3.1.6
   alpha-D-Ribose 5-phosphate <=> D-ribulose 5-phosphate(2-)  (cytosol)
   Genes: SA20_RS10295 or WP_000189741.1

16. Deoxyribokinase, EC 2.7.1.15
   ATP + 2-deoxy-D-ribose => 2-deoxy-D-ribose 5-phosphate(2-) + ADP + H+  (cytosol)
   Genes: WP_001520529.1 or SA20_RS23550 or WP_000350272.1 or SA20_RS25850 or WP_000844730.1

17. Deoxyribose-Phosphate Aldolase, EC 4.1.2.4
   2-deoxy-D-ribose 5-phosphate(2-) => Acetaldehyde + Glyceraldehyde 3-phosphate  (cytosol)

18. 2-Deoxy-D-Ribose 1-Phosphate 1, 5-Phosphomutase Ec:5.4.2.7
   2-Deoxy-D-ribose 1-phosphate <=> 2-deoxy-D-ribose 5-phosphate(2-)  (cytosol)
   Genes: (WP_000816454.1 or SA20_RS27505) or SA20_RS14025

19. glucose 6-phosphate dehydrogenase
   D-Glucose 6-phosphate + NADP+ => 6-phospho-D-glucono-1,5-lactone + H+ + NADPH  (cytosol)
   Genes: SA20_RS17945 or (WP_000240837.1 or WP_000301711.1)

20. 6-Phosphogluconolactonase, EC 3.1.1.31
   6-phospho-D-glucono-1,5-lactone + H2O => 6-Phospho-D-gluconate + H+  (cytosol)
   Genes: 1265614.3.4665_32.peg

21. Glucose dehydrogenase (ubiquinone-8 as acceptor), periplasmatic
   D-glucose [periplasm] + H2O [periplasm] + Ubiquinone-8 [cytosol] => D-gluconate [periplasm] + H+ [periplasm] + Ubiquinol-8 [cytosol]

22. ATP:Sedoheptulose 1-Phosphotransferase, EC 2.7.1.3
   Sedoheptulose + ATP <=> Sedoheptulose 1-phosphate + ADP + H+  (cytosol)
   Genes: SA20_RS21685

23. L-idonate 5-dehydrogenase, EC 1.1.1.264
   5-Dehydro-D-gluconate + H+ + NADH <=> L-Idonate + NAD+  (cytosol)
   Genes: (WP_001131634.1 or SA20_RS16700 or WP_000453362.1 or SA20_RS13305) or (WP_001131634.1 or SA20_RS13305 or WP_000453362.1 or SA20_RS16700)

24. L-indonate 5-dehydrogenase (NADP), EC 1.1.1.264
   5-Dehydro-D-gluconate + H+ + NADPH => L-Idonate + NADP+  (cytosol)
   Genes: (SA20_RS13305 or WP_000453362.1 or SA20_RS16700 or WP_001131634.1) or (SA20_RS16700 or WP_000453362.1 or SA20_RS13305 or WP_001131634.1)

25. Phosphopentomutase, EC 5.4.2.-, 5.4.2.2, 5.4.2.7
   alpha-D-Ribose 1-phosphate <=> alpha-D-Ribose 5-phosphate  (cytosol)
   Genes: (SA20_RS27505 or WP_000816454.1) or SA20_RS14025

26. Phosphoribosylpyrophosphate Synthetase, EC 2.7.6.1
   ATP + alpha-D-Ribose 5-phosphate <=> AMP + H+ + 5-Phospho-alpha-D-ribose 1-diphosphate  (cytosol)
   Genes: (SA20_RS17480 or WP_001518537.1) or WP_000226841.1

27. Ribokinase, EC 2.7.1.15
   ATP + D-ribose => ADP + H+ + alpha-D-Ribose 5-phosphate  (cytosol)
   Genes: WP_000350272.1 or SA20_RS25850 or WP_000844730.1 or WP_001520529.1 or SA20_RS23550

28. D-Ribulokinase, EC 2.7.1.47
   ATP + D-ribulose => ADP + H+ + D-ribulose 5-phosphate(2-)  (cytosol)
   Genes: (SA20_RS11190 or WP_000951827.1) or (SA20_RS26725 or WP_001182167.1)

29. L-ribulokinase (L-ribulose), EC 2.7.1.16
   ATP + L-Ribulose => ADP + H+ + L-Ribulose 5-phosphate  (cytosol)
   Genes: SA20_RS11190 or WP_000951827.1

30. Xylulokinase, EC 2.7.1.17
   ATP + D-xylulose => ADP + H+ + D-xylulose 5-phosphate(2-)  (cytosol)
   Genes: SA20_RS14310